Valine, leucine and isoleucine biosynthesis in Coprobacillus cateniformis (metagenomic species pangenome msp_0132)
Subsystem of Gut microbiome atlas model msp_0132, a genome-scale metabolic model of Coprobacillus cateniformis (metagenomic species pangenome msp_0132). It holds 12 reactions.
The model file names no subsystems; reactions are grouped by the subsystem or pathway that their identifiers have in BiGG, VMH, KEGG or MetaCyc, so a group may be only a fragment of its pathway.

1. rxn00735, EC 1.1.1.85
   NADH + CO2 + 2-Oxobutyrate ⇌ NAD + D-erythro-3-Methylmalate  (cytosol)

2. rxn02751
   H2O + Citraconate ⇌ D-erythro-3-Methylmalate  (cytosol)

3. 3-Carboxy-3-hydroxy-4-methylpentanoate 3-methyl-2-oxobutanoate-lyase, EC 2.3.3.13, 4.1.3.12
   H2O + Acetyl-CoA + 3-Methyl-2-oxobutanoate → CoA + H+ + 2-Isopropylmalate  (cytosol)

4. 2-Isopropylmalate hydro-lyase, EC 4.2.1.33
   2-Isopropylmalate ⇌ H2O + 2-Isopropylmaleate  (cytosol)

5. 3-Isopropylmalate hydro-lyase, EC 4.2.1.33
   3-Isopropylmalate ⇌ H2O + 2-Isopropylmaleate  (cytosol)

6. (R)-2-Methylmalate hydro-lyase, EC 4.2.1.35
   D-Citramalate ⇌ H2O + Citraconate  (cytosol)

7. 3-Isopropylmalate:NAD+ oxidoreductase, EC 1.1.1.85
   NAD + 3-Isopropylmalate ⇌ NADH + H+ + 2-isopropyl-3-oxosuccinate  (cytosol)

8. (R)-2,3-Dihydroxy-3-methylbutanoate:NADP+ oxidoreductase, EC 1.1.1.86
   NADPH + H+ + 2-Oxo-3-hydroxyisovalerate → NADP + 2,3-Dihydroxy-isovalerate  (cytosol)

9. 2-aceto-2-hydroxybutanoate synthase, EC 4.1.3.18
   Pyruvate + H+ + 2-Oxobutyrate → CO2 + 2-Aceto-2-hydroxybutanoate  (cytosol)

10. (S)-2-Aceto-2-hydroxybutanoate:NADP+ oxidoreductase (isomerizing), EC 1.1.1.86, 5.4.99.3
   2-Aceto-2-hydroxybutanoate ⇌ (R)-3-Hydroxy-3-methyl-2-oxopentanoate  (cytosol)

11. (R)-2,3-Dihydroxy-3-methylpentanoate:NADP+ oxidoreductase, EC 1.1.1.86
   NADPH + H+ + (R)-3-Hydroxy-3-methyl-2-oxopentanoate → NADP + 2,3-Dihydroxy-3-methylvalerate  (cytosol)

12. (R)-2,3-Dihydroxy-3-methylpentanoate hydro-lyase, EC 4.2.1.9
   2,3-Dihydroxy-3-methylvalerate → H2O + 3MOP  (cytosol)